# Biosynthesis of secondary metabolites - Lactobacillus amylolyticus
KEGG pathway lamy01110
Organism: Lactobacillus amylolyticus (Prokaryotes > Bacteria > Bacilli > Lactobacillus)
Projected from a reference pathway through KEGG orthologs, so not all of it need apply to this organism.
Class: Pathway map

dTDP-L-Rha biosynthesis, Glc-1P => dTDP-L-Rha (module M00793, complete in this genome)
(1) D-Glucose 1-phosphate <=> dTDP-glucose. dTTP + D-Glucose 1-phosphate <=> Diphosphate + dTDP-glucose (R02328, EC 2.7.7.24). Catalysed by glucose-1-phosphate thymidylyltransferase: B1745_06250.
(2) dTDP-glucose <=> dTDP-4-oxo-6-deoxy-D-glucose. dTDP-glucose <=> dTDP-4-oxo-6-deoxy-D-glucose + H2O (R06513, EC 4.2.1.46). Catalysed by dTDP-glucose 4,6-dehydratase: B1745_06255.
(3) dTDP-4-oxo-6-deoxy-D-glucose <=> dTDP-4-dehydro-beta-L-rhamnose (R06514, EC 5.1.3.13). Catalysed by dTDP-4-dehydrorhamnose 3,5-epimerase: B1745_06245.
(4) dTDP-4-dehydro-beta-L-rhamnose <=> dTDP-L-rhamnose. dTDP-L-rhamnose + NADP+ <=> dTDP-4-dehydro-beta-L-rhamnose + NADPH + H+ (R02777, EC 1.1.1.133). Catalysed by dTDP-4-dehydrorhamnose reductase: B1745_06240.

C10-C20 isoprenoid biosynthesis, bacteria (module M00364, complete in this genome)
(1) Dimethylallyl diphosphate + Isopentenyl diphosphate <=> Geranyl diphosphate. Dimethylallyl diphosphate + Isopentenyl diphosphate <=> Diphosphate + Geranyl diphosphate (R01658, EC 2.5.1.1). Catalysed by geranylgeranyl diphosphate synthase, type II: B1745_02635.
(2) Geranyl diphosphate + Isopentenyl diphosphate <=> trans,trans-Farnesyl diphosphate. Geranyl diphosphate + Isopentenyl diphosphate <=> Diphosphate + trans,trans-Farnesyl diphosphate (R02003, EC 2.5.1.10). Catalysed by geranylgeranyl diphosphate synthase, type II: B1745_02635.
(3) trans,trans-Farnesyl diphosphate + Isopentenyl diphosphate <=> Geranylgeranyl diphosphate. trans,trans-Farnesyl diphosphate + Isopentenyl diphosphate <=> Diphosphate + Geranylgeranyl diphosphate (R02061, EC 2.5.1.29). Catalysed by geranylgeranyl diphosphate synthase, type II: B1745_02635.

Riboflavin biosynthesis, plants and bacteria, GTP => riboflavin/FMN/FAD (module M00125, partly present)
(1) GTP <=> 2,5-Diamino-6-(5-phospho-D-ribosylamino)pyrimidin-4(3H)-one. GTP + 4 H2O <=> Formate + 2,5-Diamino-6-(5-phospho-D-ribosylamino)pyrimidin-4(3H)-one + 2 Orthophosphate (R00425, EC 3.5.4.25). Catalysed by 3,4-dihydroxy 2-butanone 4-phosphate synthase / GTP cyclohydrolase II: B1745_08235.
(2) 2,5-Diamino-6-(5-phospho-D-ribosylamino)pyrimidin-4(3H)-one <=> 5-Amino-6-(5'-phosphoribosylamino)uracil. 2,5-Diamino-6-(5-phospho-D-ribosylamino)pyrimidin-4(3H)-one + H2O <=> 5-Amino-6-(5'-phosphoribosylamino)uracil + Ammonia (R03459, EC 3.5.4.26). Catalysed by diaminohydroxyphosphoribosylaminopyrimidine deaminase / 5-amino-6-(5-phosphoribosylamino)uracil reductase: B1745_08225.
(3) 5-Amino-6-(5'-phosphoribosylamino)uracil <=> 5-Amino-6-(5'-phospho-D-ribitylamino)uracil. 5-Amino-6-(5'-phospho-D-ribitylamino)uracil + NADP+ <=> 5-Amino-6-(5'-phosphoribosylamino)uracil + NADPH + H+ (R03458, EC 1.1.1.193). Catalysed by diaminohydroxyphosphoribosylaminopyrimidine deaminase / 5-amino-6-(5-phosphoribosylamino)uracil reductase: B1745_08225.
(4) 5-Amino-6-(5'-phospho-D-ribitylamino)uracil <=> 5-Amino-6-(1-D-ribitylamino)uracil. Reaction R07280. No gene is listed for this step.
(5) New starting compound: D-Ribulose 5-phosphate <=> L-3,4-Dihydroxybutan-2-one 4-phosphate. D-Ribulose 5-phosphate <=> L-3,4-Dihydroxybutan-2-one 4-phosphate + Formate (R07281, EC 4.1.99.12). Catalysed by 3,4-dihydroxy 2-butanone 4-phosphate synthase / GTP cyclohydrolase II: B1745_08235.
(6) 5-Amino-6-(1-D-ribitylamino)uracil + L-3,4-Dihydroxybutan-2-one 4-phosphate <=> 6,7-Dimethyl-8-(D-ribityl)lumazine. 5-Amino-6-(1-D-ribitylamino)uracil + L-3,4-Dihydroxybutan-2-one 4-phosphate <=> 6,7-Dimethyl-8-(D-ribityl)lumazine + 2 H2O + Orthophosphate (R04457, EC 2.5.1.78). Catalysed by 6,7-dimethyl-8-ribityllumazine synthase: B1745_08240.
(7) 6,7-Dimethyl-8-(D-ribityl)lumazine <=> Riboflavin. 2 6,7-Dimethyl-8-(D-ribityl)lumazine <=> Riboflavin + 5-Amino-6-(1-D-ribitylamino)uracil (R00066, EC 2.5.1.9). Catalysed by riboflavin synthase: B1745_08230.
(8) Riboflavin <=> FMN. ATP + Riboflavin <=> ADP + FMN (R00549, EC 2.7.1.26). Catalysed by riboflavin kinase / FMN adenylyltransferase: B1745_02995.
(9) FMN <=> FAD. ATP + FMN <=> Diphosphate + FAD (R00161, EC 2.7.7.2). Catalysed by riboflavin kinase / FMN adenylyltransferase: B1745_02995.

Lysine biosynthesis, DAP aminotransferase pathway, aspartate => lysine (module M00527, partly present)
(1) L-Aspartate <=> 4-Phospho-L-aspartate. ATP + L-Aspartate <=> ADP + 4-Phospho-L-aspartate (R00480, EC 2.7.2.4). Catalysed by aspartate kinase: B1745_07280.
(2) 4-Phospho-L-aspartate <=> L-Aspartate 4-semialdehyde. L-Aspartate 4-semialdehyde + Orthophosphate + NADP+ <=> 4-Phospho-L-aspartate + NADPH + H+ (R02291, EC 1.2.1.11). Catalysed by aspartate-semialdehyde dehydrogenase: B1745_07315.
(3) L-Aspartate 4-semialdehyde <=> (2S,4S)-4-Hydroxy-2,3,4,5-tetrahydrodipicolinate. L-Aspartate 4-semialdehyde + Pyruvate <=> (2S,4S)-4-Hydroxy-2,3,4,5-tetrahydrodipicolinate + H2O (R10147, EC 4.3.3.7). Catalysed by 4-hydroxy-tetrahydrodipicolinate synthase: B1745_07300.
(4) (2S,4S)-4-Hydroxy-2,3,4,5-tetrahydrodipicolinate <=> 2,3,4,5-Tetrahydrodipicolinate. 2,3,4,5-Tetrahydrodipicolinate + NAD+ + H2O <=> (2S,4S)-4-Hydroxy-2,3,4,5-tetrahydrodipicolinate + NADH + H+ (R04198, EC 1.17.1.8). Catalysed by 4-hydroxy-tetrahydrodipicolinate reductase: B1745_07305. Alternatively: 2,3,4,5-Tetrahydrodipicolinate + NADP+ + H2O <=> (2S,4S)-4-Hydroxy-2,3,4,5-tetrahydrodipicolinate + NADPH + H+ (R04199, EC 1.17.1.8). Catalysed by 4-hydroxy-tetrahydrodipicolinate reductase: B1745_07305.
(5) 2,3,4,5-Tetrahydrodipicolinate <=> LL-2,6-Diaminoheptanedioate. Reaction R07613. No gene is listed for this step.
(6) LL-2,6-Diaminoheptanedioate <=> meso-2,6-Diaminoheptanedioate (R02735, EC 5.1.1.7). Catalysed by diaminopimelate epimerase: B1745_07275.
(7) meso-2,6-Diaminoheptanedioate <=> L-Lysine. meso-2,6-Diaminoheptanedioate <=> L-Lysine + CO2 (R00451, EC 4.1.1.20). Catalysed by diaminopimelate decarboxylase: B1745_07285.

C5 isoprenoid biosynthesis, mevalonate pathway (module M00095, partly present)
(1) Acetyl-CoA <=> Acetoacetyl-CoA. 2 Acetyl-CoA <=> CoA + Acetoacetyl-CoA (R00238, EC 2.3.1.9). Catalysed by acetyl-CoA C-acetyltransferase: B1745_05025.
(2) Acetoacetyl-CoA + Acetyl-CoA <=> (S)-3-Hydroxy-3-methylglutaryl-CoA. (S)-3-Hydroxy-3-methylglutaryl-CoA + CoA <=> Acetyl-CoA + H2O + Acetoacetyl-CoA (R01978, EC 2.3.3.10). Catalysed by hydroxymethylglutaryl-CoA synthase: B1745_05015.
(3) (S)-3-Hydroxy-3-methylglutaryl-CoA <=> (R)-Mevalonate. Reaction R02082. No gene is listed for this step.
(4) (R)-Mevalonate <=> (R)-5-Phosphomevalonate. ATP + (R)-Mevalonate <=> ADP + (R)-5-Phosphomevalonate (R02245, EC 2.7.1.36). Catalysed by mevalonate kinase: B1745_03430.
(5) (R)-5-Phosphomevalonate <=> (R)-5-Diphosphomevalonate. ATP + (R)-5-Phosphomevalonate <=> ADP + (R)-5-Diphosphomevalonate (R03245, EC 2.7.4.2). Catalysed by phosphomevalonate kinase: B1745_03420.
(6) (R)-5-Diphosphomevalonate <=> Isopentenyl diphosphate. ATP + (R)-5-Diphosphomevalonate <=> ADP + Orthophosphate + Isopentenyl diphosphate + CO2 (R01121, EC 4.1.1.33). Catalysed by diphosphomevalonate decarboxylase: B1745_03425.
(7) Isopentenyl diphosphate <=> Dimethylallyl diphosphate (R01123, EC 5.3.3.2). Catalysed by isopentenyl-diphosphate Delta-isomerase: B1745_03415.

Further reactions
* (S)-3-Hydroxy-3-methylglutaryl-CoA <=> (R)-Mevalonate. (R)-Mevalonate + CoA + 2 NAD+ <=> (S)-3-Hydroxy-3-methylglutaryl-CoA + 2 NADH + 2 H+ (R02081, EC 1.1.1.88). Catalysed by hydroxymethylglutaryl-CoA reductase: B1745_05020.
* 3-Methyl-2-oxobutanoic acid <=> L-Valine. L-Valine + 2-Oxoglutarate <=> 3-Methyl-2-oxobutanoic acid + L-Glutamate (R01214, EC 2.6.1.42). Catalysed by branched-chain amino acid aminotransferase: B1745_07945.
* (S)-3-Methyl-2-oxopentanoic acid <=> L-Isoleucine. L-Isoleucine + 2-Oxoglutarate <=> (S)-3-Methyl-2-oxopentanoic acid + L-Glutamate (R02199, EC 2.6.1.42). Catalysed by branched-chain amino acid aminotransferase: B1745_07945.
* D-Fructose 6-phosphate <=> D-Mannose 6-phosphate. D-Mannose 6-phosphate <=> D-Fructose 6-phosphate (R00772, EC 5.3.1.8). Catalysed by mannose-6-phosphate isomerase: B1745_04355.
* D-Glyceraldehyde 3-phosphate + Pyruvate <=> 1-Deoxy-D-xylulose 5-phosphate. Pyruvate + D-Glyceraldehyde 3-phosphate <=> 1-Deoxy-D-xylulose 5-phosphate + CO2 (R05636, EC 2.2.1.7). Catalysed by 1-deoxy-D-xylulose-5-phosphate synthase: B1745_07895.
* Anthraniloyl-CoA <=> 2-Methylquinolin-4-ol. Anthraniloyl-CoA + 2 Malonyl-CoA <=> 2-Methylquinolin-4-ol + 3 CO2 + 3 CoA (R12049, EC 2.3.1.-). Catalysed by acyl carrier protein: B1745_02735, B1745_07835.
* L-Methionine <=> S-Adenosyl-L-methionine. Orthophosphate + Diphosphate + S-Adenosyl-L-methionine <=> ATP + L-Methionine + H2O (R00177, EC 2.5.1.6). Catalysed by S-adenosylmethionine synthetase: B1745_01995.
* Ammonia <=> L-Glutamine. ATP + L-Glutamate + Ammonia <=> ADP + Orthophosphate + L-Glutamine (R00253, EC 6.3.1.2). Catalysed by glutamine synthetase: B1745_02440.
* L-Glutamine <=> Carbamoyl phosphate. 2 ATP + L-Glutamine + HCO3- + H2O <=> 2 ADP + Orthophosphate + L-Glutamate + Carbamoyl phosphate (R00575, EC 6.3.5.5). Catalysed by carbamoyl-phosphate synthase large subunit: B1745_02540, B1745_03535; carbamoyl-phosphate synthase small subunit: B1745_02535, B1745_03530.
* trans,trans-Farnesyl diphosphate <=> di-trans,poly-cis-Undecaprenyl diphosphate. trans,trans-Farnesyl diphosphate + 8 Isopentenyl diphosphate <=> di-trans,poly-cis-Undecaprenyl diphosphate + 8 Diphosphate (R06447, EC 2.5.1.31). Catalysed by undecaprenyl diphosphate synthase: B1745_02935.
* Acyl-carrier protein + Malonyl-CoA <=> Malonyl-[acyl-carrier protein]. Malonyl-CoA + Acyl-carrier protein <=> CoA + Malonyl-[acyl-carrier protein] (R01626, EC 2.3.1.39). Catalysed by [acyl-carrier-protein] S-malonyltransferase: B1745_07830.
* Acetyl-CoA <=> Malonyl-CoA. ATP + Acetyl-CoA + HCO3- <=> ADP + Orthophosphate + Malonyl-CoA (R00742, EC 6.4.1.2). Catalysed by acetyl-CoA carboxylase, biotin carboxylase subunit: B1745_07805; acetyl-CoA carboxylase carboxyl transferase subunit alpha: B1745_07795; acetyl-CoA carboxylase carboxyl transferase subunit beta: B1745_07800; acetyl-CoA carboxylase biotin carboxyl carrier protein: B1745_07815.
* Malonyl-CoA <=> Dodecanoyl-[acyl-carrier protein]. Malonyl-CoA + Acetyl-CoA <=> Dodecanoyl-[acyl-carrier protein] (R11671). Catalysed by 3-oxoacyl-[acyl-carrier protein] reductase: B1745_04815, B1745_07825; enoyl-[acyl-carrier protein] reductase I: B1745_07790; [acyl-carrier-protein] S-malonyltransferase: B1745_07830.
* Oxaloacetate <=> Phosphoenolpyruvate. ATP + Oxaloacetate <=> ADP + Phosphoenolpyruvate + CO2 (R00341, EC 4.1.1.49). Catalysed by phosphoenolpyruvate carboxykinase (ATP): B1745_05680.
* Pyruvate <=> Phosphoenolpyruvate. ATP + Pyruvate <=> ADP + Phosphoenolpyruvate (R00200, EC 2.7.1.40). Catalysed by pyruvate kinase: B1745_03750.
* Dimethylallyl diphosphate <=> tRNA containing 6-isopentenyladenosine. Dimethylallyl diphosphate + tRNA adenine <=> Diphosphate + tRNA containing 6-isopentenyladenosine (R01122, EC 2.5.1.75). Catalysed by tRNA dimethylallyltransferase: B1745_02430.
* 3-Phospho-D-glycerate <=> 3-Phospho-D-glyceroyl phosphate. ATP + 3-Phospho-D-glycerate <=> ADP + 3-Phospho-D-glyceroyl phosphate (R01512, EC 2.7.2.3). Catalysed by phosphoglycerate kinase: B1745_04635.
* 2-Oxo-5-methylthiopentanoic acid <=> Homomethionine. 2-Oxo-5-methylthiopentanoic acid + L-Amino acid <=> Homomethionine + 2-Oxo acid (R08622, EC 2.6.1.-). Catalysed by branched-chain amino acid aminotransferase: B1745_07945.
* D-Glycerate <=> 2-Phospho-D-glycerate. D-Glycerate + ATP <=> 2-Phospho-D-glycerate + ADP (R08572, EC 2.7.1.165). Catalysed by glycerate 2-kinase: B1745_04510.
* 2-Phospho-D-glycerate <=> Phosphoenolpyruvate. 2-Phospho-D-glycerate <=> Phosphoenolpyruvate + H2O (R00658, EC 4.2.1.11). Catalysed by enolase 1/2/3: B1745_03080, B1745_07230.
* 2-Phospho-D-glycerate <=> 3-Phospho-D-glycerate (R01518, EC 5.4.2.11). Catalysed by 2,3-bisphosphoglycerate-dependent phosphoglycerate mutase: gpmA (B1745_00860), B1745_01505.
* Ammonia <=> L-Glutamine. L-Glutamine + H2O <=> L-Glutamate + Ammonia (R00256, EC 6.3.5.5). Catalysed by carbamoyl-phosphate synthase large subunit: B1745_02540, B1745_03535; carbamoyl-phosphate synthase small subunit: B1745_02535, B1745_03530.
* ATP + Glycerol <=> ADP + sn-Glycerol 3-phosphate (R00847, EC 2.7.1.30). Catalysed by glycerol kinase: B1745_06800.
* Phosphatidate <=> CDP-diacylglycerol. CTP + Phosphatidate <=> Diphosphate + CDP-diacylglycerol (R01799, EC 2.7.7.41). Catalysed by phosphatidate cytidylyltransferase: B1745_02940.
* Phosphatidate <=> 1-Acyl-sn-glycerol 3-phosphate. Phosphatidate + CoA <=> 1-Acyl-sn-glycerol 3-phosphate + Acyl-CoA (R02241, EC 2.3.1.51). Catalysed by 1-acyl-sn-glycerol-3-phosphate acyltransferase: B1745_02900.
* 1,2-Diacyl-sn-glycerol <=> Phosphatidate. ATP + 1,2-Diacyl-sn-glycerol <=> ADP + Phosphatidate (R02240, EC 2.7.1.107). Catalysed by diacylglycerol kinase (ATP): B1745_05405.
* L-Ornithine <=> Putrescine. L-Ornithine <=> Putrescine + CO2 (R00670, EC 4.1.1.17). Catalysed by ornithine decarboxylase: B1745_07205.
* sn-Glycerol 3-phosphate <=> Glycerone phosphate. sn-Glycerol 3-phosphate + NAD+ <=> Glycerone phosphate + NADH + H+ (R00842, EC 1.1.1.94). Catalysed by glycerol-3-phosphate dehydrogenase (NAD(P)+): B1745_04740.
* sn-Glycerol 3-phosphate <=> Glycerone phosphate. sn-Glycerol 3-phosphate + NADP+ <=> Glycerone phosphate + NADPH + H+ (R00844, EC 1.1.1.94). Catalysed by glycerol-3-phosphate dehydrogenase (NAD(P)+): B1745_04740.
* sn-Glycerol 3-phosphate <=> 1-Acyl-sn-glycerol 3-phosphate. Acyl phosphate + sn-Glycerol 3-phosphate <=> 1-Acyl-sn-glycerol 3-phosphate + Orthophosphate (R12241, EC 2.3.1.275). Catalysed by acyl phosphate:glycerol-3-phosphate acyltransferase: B1745_00880, B1745_03600.
* D-Ribulose 5-phosphate <=> D-Xylulose 5-phosphate (R01529, EC 5.1.3.1). Catalysed by ribulose-phosphate 3-epimerase: B1745_02695, B1745_06310.
* D-Fructose 6-phosphate <=> D-Fructose 1,6-bisphosphate. ATP + D-Fructose 6-phosphate <=> ADP + D-Fructose 1,6-bisphosphate (R00756, EC 2.7.1.11). Catalysed by 6-phosphofructokinase 1: B1745_03755.
* D-Fructose 1,6-bisphosphate <=> Glycerone phosphate + D-Glyceraldehyde 3-phosphate (R01068, EC 4.1.2.13). Catalysed by fructose-bisphosphate aldolase, class II: B1745_02065.
* D-Glyceraldehyde 3-phosphate <=> Glycerone phosphate (R01015, EC 5.3.1.1). Catalysed by triosephosphate isomerase (TIM): B1745_04630.
* D-Glyceraldehyde 3-phosphate <=> 3-Phospho-D-glyceroyl phosphate. D-Glyceraldehyde 3-phosphate + Orthophosphate + NAD+ <=> 3-Phospho-D-glyceroyl phosphate + NADH + H+ (R01061, EC 1.2.1.12). Catalysed by glyceraldehyde 3-phosphate dehydrogenase (phosphorylating): B1745_04640.
* D-Ribose 5-phosphate <=> 5-Phospho-alpha-D-ribose 1-diphosphate. ATP + D-Ribose 5-phosphate <=> AMP + 5-Phospho-alpha-D-ribose 1-diphosphate (R01049, EC 2.7.6.1). Catalysed by ribose-phosphate pyrophosphokinase: B1745_00665, B1745_01080.
* D-Ribose 5-phosphate <=> D-Ribulose 5-phosphate (R01056, EC 5.3.1.6). Catalysed by ribose 5-phosphate isomerase A: B1745_05160; ribose 5-phosphate isomerase B: B1745_06305.
* 2,3,4,5-Tetrahydrodipicolinate <=> N-Acetyl-L-2-amino-6-oxopimelate. 2,3,4,5-Tetrahydrodipicolinate + Acetyl-CoA + H2O <=> N-Acetyl-L-2-amino-6-oxopimelate + CoA (R04364, EC 2.3.1.89). Catalysed by tetrahydrodipicolinate N-acetyltransferase: B1745_07290.
* (S)-Malate <=> Fumarate. (S)-Malate <=> Fumarate + H2O (R01082, EC 4.2.1.2). Catalysed by fumarate hydratase, class II: B1745_03140.
* D-Glucose 1-phosphate <=> alpha-D-Glucose 6-phosphate (R00959, EC 5.4.2.2). Catalysed by phosphoglucomutase: B1745_04730.
* alpha-D-Glucose 6-phosphate <=> beta-D-Glucose 6-phosphate (R02739, EC 5.3.1.9). Catalysed by glucose-6-phosphate isomerase: pgi (B1745_04325).
* beta-D-Glucose 6-phosphate <=> D-Glucono-1,5-lactone 6-phosphate. beta-D-Glucose 6-phosphate + NADP+ <=> D-Glucono-1,5-lactone 6-phosphate + NADPH + H+ (R02736, EC 1.1.1.363, 1.1.1.49). Catalysed by glucose-6-phosphate 1-dehydrogenase: B1745_01805.
* D-Glucono-1,5-lactone 6-phosphate <=> 6-Phospho-D-gluconate. D-Glucono-1,5-lactone 6-phosphate + H2O <=> 6-Phospho-D-gluconate (R02035, EC 3.1.1.31). Catalysed by 6-phosphogluconolactonase: B1745_04860.
* 6-Phospho-D-gluconate <=> D-Ribulose 5-phosphate. 6-Phospho-D-gluconate + NADP+ <=> D-Ribulose 5-phosphate + CO2 + NADPH + H+ (R01528, EC 1.1.1.44). Catalysed by 6-phosphogluconate dehydrogenase: B1745_07240.
* 6-Phospho-D-gluconate <=> D-Ribulose 5-phosphate. 6-Phospho-D-gluconate + NAD+ <=> D-Ribulose 5-phosphate + CO2 + NADH + H+ (R10221, EC 1.1.1.343). Catalysed by 6-phosphogluconate dehydrogenase: B1745_07240.
* beta-D-Glucose 6-phosphate <=> D-Glucono-1,5-lactone 6-phosphate. beta-D-Glucose 6-phosphate + NAD+ <=> D-Glucono-1,5-lactone 6-phosphate + NADH + H+ (R10907, EC 1.1.1.363). Catalysed by glucose-6-phosphate 1-dehydrogenase: B1745_01805.
* alpha-D-Glucose 6-phosphate <=> beta-D-Fructose 6-phosphate (R02740, EC 5.3.1.9). Catalysed by glucose-6-phosphate isomerase: pgi.
* alpha-D-Glucose 6-phosphate <=> D-Fructose 6-phosphate (R13199, EC 5.3.1.9). Catalysed by glucose-6-phosphate isomerase: pgi.
* D-Glucose 1-phosphate <=> D-Glucose 6-phosphate (R08639, EC 5.4.2.2). Catalysed by phosphoglucomutase: B1745_04730.
* D-Gluconic acid <=> 6-Phospho-D-gluconate. ATP + D-Gluconic acid <=> ADP + 6-Phospho-D-gluconate (R01737, EC 2.7.1.12). Catalysed by gluconokinase: B1745_01565.
* D-Glucose 6-phosphate <=> D-Fructose 6-phosphate (R00771, EC 5.3.1.9). Catalysed by glucose-6-phosphate isomerase: pgi.
* Starch <=> Maltose + Dextrin. Starch <=> Dextrin + Maltose (R02112, EC 3.2.1.133). Catalysed by cyclomaltodextrinase / maltogenic alpha-amylase / neopullulanase: B1745_06775.
* Maltodextrin <=> Maltose. Maltodextrin + H2O <=> Maltose (R11262, EC 3.2.1.133). Catalysed by cyclomaltodextrinase / maltogenic alpha-amylase / neopullulanase: B1745_06775.
* L-Homoserine <=> O-Succinyl-L-homoserine. Succinyl-CoA + L-Homoserine <=> CoA + O-Succinyl-L-homoserine (R01777, EC 2.3.1.46). Catalysed by homoserine O-succinyltransferase/O-acetyltransferase: B1745_07665.
* Penicillin <=> Penicilloic acid. Penicillin + H2O <=> Penicilloic acid (R06363, EC 3.5.2.6). Catalysed by beta-lactamase class A: B1745_06005.
* AMP <=> ADP. ATP + AMP <=> 2 ADP (R00127, EC 2.7.4.3). Catalysed by adenylate kinase: B1745_01410.
* IMP <=> Xanthosine 5'-phosphate. IMP + NAD+ + H2O <=> Xanthosine 5'-phosphate + NADH + H+ (R01130, EC 1.1.1.205). Catalysed by IMP dehydrogenase: B1745_00930.
* Xanthosine 5'-phosphate <=> Xanthine. Xanthosine 5'-phosphate + Diphosphate <=> Xanthine + 5-Phospho-alpha-D-ribose 1-diphosphate (R02142, EC 2.4.2.22, 2.4.2.8). Catalysed by hypoxanthine phosphoribosyltransferase: B1745_05085, B1745_05265; xanthine phosphoribosyltransferase: B1745_01120.
* L-Asparagine <=> L-Aspartate. ATP + L-Aspartate + Ammonia <=> AMP + Diphosphate + L-Asparagine (R00483, EC 6.3.1.1). Catalysed by aspartate--ammonia ligase: B1745_06855.
* L-Asparagine <=> L-Aspartate. L-Asparagine + H2O <=> L-Aspartate + Ammonia (R00485, EC 3.5.1.1). Catalysed by L-asparaginase: B1745_04490.
* L-Asparagine <=> L-Aspartate. ATP + L-Aspartate + L-Glutamine + H2O <=> AMP + Diphosphate + L-Asparagine + L-Glutamate (R00578, EC 6.3.5.4). Catalysed by asparagine synthase (glutamine-hydrolysing): B1745_00785.
* (S)-Lactate <=> Pyruvate. (S)-Lactate + NAD+ <=> Pyruvate + NADH + H+ (R00703, EC 1.1.1.27). Catalysed by L-lactate dehydrogenase: B1745_01190, B1745_02385, B1745_03165.
* Ethanol <=> Acetaldehyde. Ethanol + NAD+ <=> Acetaldehyde + NADH + H+ (R00754, EC 1.1.1.1). Catalysed by acetaldehyde dehydrogenase / alcohol dehydrogenase: B1745_05695.
* L-Leucine <=> 4-Methyl-2-oxopentanoate. L-Leucine + 2-Oxoglutarate <=> 4-Methyl-2-oxopentanoate + L-Glutamate (R01090, EC 2.6.1.42). Catalysed by branched-chain amino acid aminotransferase: B1745_07945.
* alpha-D-Glucose <=> beta-D-Glucose (R01602, EC 5.1.3.3). Catalysed by aldose 1-epimerase: B1745_02485.
* Apo-[acyl-carrier protein] <=> Acyl-carrier protein. CoA + Apo-[acyl-carrier protein] <=> Adenosine 3',5'-bisphosphate + Acyl-carrier protein (R01625, EC 2.7.8.7). Catalysed by holo-[acyl-carrier protein] synthase: B1745_01175.
* N6-Acetyl-LL-2,6-diaminoheptanedioate <=> LL-2,6-Diaminoheptanedioate. N6-Acetyl-LL-2,6-diaminoheptanedioate + H2O <=> Acetate + LL-2,6-Diaminoheptanedioate (R02733, EC 3.5.1.47). Catalysed by N-acetyldiaminopimelate deacetylase: B1745_07295.
* 5-Phosphoribosylamine <=> 5'-Phosphoribosylglycinamide. ATP + 5-Phosphoribosylamine + Glycine <=> ADP + Orthophosphate + 5'-Phosphoribosylglycinamide (R04144, EC 6.3.4.13). Catalysed by phosphoribosylamine---glycine ligase: B1745_02160.
* 1-(5'-Phosphoribosyl)-5-amino-4-(N-succinocarboxamide)-imidazole <=> 1-(5'-Phosphoribosyl)-5-amino-4-imidazolecarboxamide. 1-(5'-Phosphoribosyl)-5-amino-4-(N-succinocarboxamide)-imidazole <=> Fumarate + 1-(5'-Phosphoribosyl)-5-amino-4-imidazolecarboxamide (R04559, EC 4.3.2.2). Catalysed by adenylosuccinate lyase: B1745_06830.
* N6-Acetyl-LL-2,6-diaminoheptanedioate <=> N-Acetyl-L-2-amino-6-oxopimelate. N6-Acetyl-LL-2,6-diaminoheptanedioate + 2-Oxoglutarate <=> N-Acetyl-L-2-amino-6-oxopimelate + L-Glutamate (R04467, EC 2.6.1.-). Catalysed by aminotransferase: B1745_07310.
* Links Sinigrin and Sinigrin-6-phosphate. Sinigrin + Protein N(pi)-phospho-L-histidine <=> Sinigrin-6-phosphate + Protein histidine (R13791, EC 2.7.1.-). Catalysed by beta-glucoside PTS system EIICBA component: B1745_07920.
* UDP-glucose <=> D-Glucose 1-phosphate. UTP + D-Glucose 1-phosphate <=> Diphosphate + UDP-glucose (R00289, EC 2.7.7.9). Catalysed by UTP--glucose-1-phosphate uridylyltransferase: B1745_05030, B1745_06200.
* D-Fructose <=> D-Fructose 6-phosphate. ATP + D-Fructose <=> ADP + D-Fructose 6-phosphate (R00760, EC 2.7.1.4). Catalysed by fructokinase: B1745_00075.
* Sucrose <=> D-Fructose. Sucrose + H2O <=> D-Fructose + D-Glucose (R00801, EC 3.2.1.20, 3.2.1.26). Catalysed by alpha-glucosidase: B1745_04870, B1745_06780; beta-fructofuranosidase: B1745_01760.
* Sinigrin-6-phosphate + H2O <=> Allyl isothiocyanate + Sulfate + D-Glucose 6-phosphate (R13792, EC 3.2.1.86). Catalysed by 6-phospho-beta-glucosidase: B1745_03855, B1745_06295.

Other genes on the map
* B1745_02730: phosphate acyltransferase [K03621; EC 2.3.1.274]

Modules complete in this genome
* C10-C20 isoprenoid biosynthesis, bacteria (M00364)
* dTDP-L-Rha biosynthesis, Glc-1P => dTDP-L-Rha (M00793)
